Valine, leucine and isoleucine degradation in Blattabacterium sp. (Cryptocercus punctulatus) str. Cpu
Subsystem of Path2Models BMID000000141852, a genome-scale metabolic model of Blattabacterium sp. (Cryptocercus punctulatus) str. Cpu. It holds 10 reactions and 9 genes.
The model assigns no subsystems; reactions are grouped by the KEGG pathway of their KEGG reaction, so a group may be only a fragment of its pathway. Arrows are two-way because the pipeline did not curate directions.

reaction | equation | compartment | EC | gene rule | PMID
MNXR5949_i: L-Isoleucine:oxygen oxidoreductase (deaminating) | H2O + L-isoleucine zwitterion + dioxygen <=> NH4(+) + hydrogen peroxide + (S)-3-methyl-2-oxovalerate | intracellular | 1.4.3.2 | BLBCPU_423 | -
MNXR31743_i: L-Isoleucine:2-oxoglutarate aminotransferase | 2-oxoglutarate + L-isoleucine zwitterion <=> (S)-3-methyl-2-oxovalerate + L-glutamate | intracellular | 2.6.1.42, 2.6.1.67 | BLBCPU_423 | -
MNXR60447_i: R07603 | 2 H(+) + (S)-3-methyl-2-oxovalerate + Thiamine diphosphate <=> CO(2) + 2-Methyl-1-hydroxybutyl-TPP | intracellular | 1.2.4.4 | BLBCPU_137 or BLBCPU_205 | -
MNXR60448_i: R07604 | H(+) + [Dihydrolipoyllysine-residue (2-methylpropanoyl)transferase] S-(2-methylbutanoyl)dihydrolipoyllysine + Thiamine diphosphate <=> 2-Methyl-1-hydroxybutyl-TPP + Enzyme N6-(lipoyl)lysine | intracellular | 1.2.4.4 | BLBCPU_137 or BLBCPU_205 | -
MNXR60456_i: enzyme N6-(dihydrolipoyl)lysine:NAD+ oxidoreductase | H(+) + NADH(2-) + Enzyme N6-(lipoyl)lysine <=> dihydrolipoylprotein + NAD(+) | intracellular | 1.8.1.4 | BLBCPU_137 or BLBCPU_205 or BLBCPU_010 or BLBCPU_556 or BLBCPU_557 or BLBCPU_090 or BLBCPU_091 or BLBCPU_414 | -
MNXR59455_i: (S)-2-methylbutanoyl-CoA:enzyme N6-(dihydrolipoyl)lysine S-(2-methylbutanoyl)transferase | dihydrolipoylprotein + 2-methylbutanoyl-CoA <=> CoA + [Dihydrolipoyllysine-residue (2-methylpropanoyl)transferase] S-(2-methylbutanoyl)dihydrolipoyllysine | intracellular | 2.3.1.168 | BLBCPU_137 or BLBCPU_205 | -
MNXR5732_i: L-leucine:NAD+ oxidoreductase (deaminating) | H(+) + NADH(2-) + NH4(+) + 4-methyl-2-oxopentanoate <=> L-leucine zwitterion + H2O + NAD(+) | intracellular | 1.4.1.9 | BLBCPU_423 | -
MNXR31792_i: L-Leucine:2-oxoglutarate aminotransferase | 4-methyl-2-oxopentanoate + L-glutamate <=> L-leucine zwitterion + 2-oxoglutarate | intracellular | 2.6.1.42, 2.6.1.6, 2.6.1.67 | BLBCPU_423 | -
MNXR32586_i: L-Valine:2-oxoglutarate aminotransferase | 3-methyl-2-oxobutanoate + L-glutamate <=> L-valine zwitterion + 2-oxoglutarate | intracellular | 2.6.1.42, 2.6.1.6 | BLBCPU_423 | -
MNXR14818_i: L-Valine:NAD+ oxidoreductase(deaminating) | H(+) + NADH(2-) + NH4(+) + 3-methyl-2-oxobutanoate <=> L-valine zwitterion + H2O + NAD(+) | intracellular | 1.4.1.23, 1.4.1.9 | BLBCPU_423 | -